Glycine, serine, alanine, and threonine metabolism in Salmonella enterica subsp enterica serovar Enteritidis str 629163
Subsystem of AGORA2 Salmonella enterica subsp enterica serovar Enteritidis str 629163, a genome-scale metabolic model of Salmonella enterica subsp enterica serovar Enteritidis str 629163, version 2.01. It holds 21 reactions and 39 genes.

reaction | equation | compartment | EC | gene rule | PMID
Aminoacetone:Oxygen Oxidoreductase (Deaminating) (Flavin-Containing) | ammonioacetone + H2O + O2 => Hydrogen peroxide + methylglyoxal + Ammonium | cytosol | 1.4.3.21, 1.4.3.4, 1.4.3.6 | WP_001094307.1 | -
aspartate kinase, irreversible | L-aspartate + ATP => 4-Phospho-L-aspartate + ADP | cytosol | - | 891414.3.1343.peg or 891414.3.1816.peg or 891414.3.2891.peg | -
aspartate-semialdehyde dehydrogenase | L-Aspartate 4-semialdehyde + NADP+ + phosphate <=> 4-Phospho-L-aspartate + H+ + NADPH | cytosol | 1.2.1.11 | 891414.3.3121_2.peg | -
Choline sulfate sulfohydrolase | Choline sulfate + H2O => Choline + H+ + sulfate | cytosol | 3.1.6.6 | SEEE9163_RS33560 | -
choline dehydrogenase | Choline + NAD+ => betaine aldehyde + H+ + NADH | cytosol | 1.1.1.-, 1.1.1.1 | WP_000152558.1 or WP_000864924.1 or SEEE9163_RS27370 or SEEE9163_RS29355 or SEEE9163_RS46265 or WP_000645184.1 | -
homoserine dehydrogenase (NADH) | L-homoserine + NAD+ <=> L-Aspartate 4-semialdehyde + H+ + NADH | cytosol | 1.1.1.3 | 891414.3.1816_1.peg or 891414.3.2891_1.peg | -
homoserine dehydrogenase (NADPH) | L-homoserine + NADP+ <=> L-Aspartate 4-semialdehyde + H+ + NADPH | cytosol | 1.1.1.3 | 891414.3.1816.peg or 891414.3.2891.peg | -
homoserine kinase | ATP + L-homoserine => ADP + H+ + O-phosphonato-L-homoserine(2-) | cytosol | 2.7.1.39 | 891414.3.2892_6.peg | -
Threonine Synthase | H2O + O-phosphonato-L-homoserine(2-) => phosphate + L-threonine | cytosol | 4.2.3.1 | 891414.3.2893.peg | -
Threonine aldolase | L-threonine => Acetaldehyde + Glycine | cytosol | - | 891414.3.4095.peg | -
glycine-cleavage complex | Glycine + H+ + Lipoylprotein => S-Aminomethyldihydrolipoylprotein + CO2 | cytosol | 1.4.4.2 | SEEE9163_RS35575 or WP_001266937.1 | -
glycine cleavage complex | S-Aminomethyldihydrolipoylprotein + 5,6,7,8-Tetrahydrofolate => Dihydrolipolprotein + 5,10-Methylenetetrahydrofolate + Ammonium | cytosol | 2.1.2.10 | (SEEE9163_RS35585 and SEEE9163_RS35580) or (WP_001028590.1 or SEEE9163_RS25805) | -
glycine-cleavage complex | Dihydrolipolprotein + NAD+ => H+ + Lipoylprotein + NADH | cytosol | 1.8.1.4 | (SEEE9163_RS35580 and SEEE9163_RS35575) or (SEEE9163_RS35580 and unknown genes or WP_000972965.1 | -
Glycine Hydroxymethyltransferase, Reversible | L-serine + 5,6,7,8-Tetrahydrofolate <=> Glycine + H2O + 5,10-Methylenetetrahydrofolate | cytosol | 2.1.2.1 | 891414.3.1811.peg or 891414.3.382.peg | -
glycine C-acetyltransferase irreversible | Acetyl-CoA + Glycine => L-2-amino-3-oxobutanoic acid + CoA | cytosol | - | 891414.3.697_4.peg | -
L-threonine dehydrogenase | NAD+ + L-threonine => L-2-amino-3-oxobutanoic acid + H+ + NADH | cytosol | 1.1.1.103 | 891414.3.696.peg | -
L-Threonine Deaminase | L-threonine => 2-Oxobutanoate + Ammonium | cytosol | 4.3.1.19 | 891414.3.2630_2.peg or 891414.3.85_3.peg | -
O-carbamoyl-L-serine ammonia-lyase (decarboxylating; pyruvate-forming) | H2O + H+ + O-Carbamoyl-L-serine <=> CO2 + 2 Ammonium + Pyruvate | cytosol | - | WP_000626384.1 or WP_000443206.1 or WP_000624273.1 | -
Phosphoserine Transaminase | 3-phosphonatooxypyruvate(3-) + L-glutamate => 2-Oxoglutarate + O-Phospho-L-serine | cytosol | 2.6.1.52 | 891414.3.3871_2.peg | -
Phosphoserine Phosphatase (L-Serine) | H2O + O-Phospho-L-serine => phosphate + L-serine | cytosol | 3.1.3.3 | 891414.3.1038_4.peg or 891414.3.2867_4.peg or 891414.3.2868_4.peg | -
d_Serine deaminase | D-serine => Ammonium + Pyruvate | cytosol | 4.3.1.18 | SEEE9163_RS27960 or WP_000427986.1 | -